AGORA2 Escherichia coli MP021561 2: Methane metabolism
Organism: Escherichia coli MP021561 2
5 reactions and 7 genes.

reaction | equation | compartment | EC | gene rule | PMID
6P3HXI: 6-phospho-3-hexuloisomerase | D-arabino-6-Phospho-hex-3-ulose ⇌ D-Fructose 6-phosphate | cytosol | 5.3.1.27 | WP_001149591.1 or ECMP0215612_RS21725 or WP_001753188.1 | -
FALDGAT: alpha,beta-Dihydroxyethyl-TPP:formaldehyde glycolaldehydetransferase | alpha,beta-Dihydroxyethyl-ThDP + formaldehyde ⇌ glycerone + H+ + Thiamine diphosphate | cytosol | - | WP_000006797.1 | -
X5PGAT: D-Xylulose-5-phosphate:formaldehyde glycolaldehydetransferase | formaldehyde + D-xylulose 5-phosphate(2-) ⇌ glycerone + Glyceraldehyde 3-phosphate | cytosol | - | WP_000006797.1 | -
FALDH2: formaldehyde dehydrogenase | hydroxymethylglutathione + NAD+ ⇌ S-formylglutathionate(1-) + H+ + NADH | cytosol | 1.1.1, 1.1.1.284 | ECMP0215612_RS04200 or WP_000842100.1 | -
SHMGTyOX: S-(hydroxymethyl)glutathione:NADP+ oxidoreductase | S-(hydroxymethyl)glutathione(1-) + NADP+ ⇌ S-formylglutathionate(1-) + H+ + NADPH | cytosol | 1.1.1.284 | WP_000646173.1 or (WP_000842100.1 or ECMP0215612_RS04200) | -